One subsystem of phaeogem Ectocarpus sp3 FEMALE, a genome-scale metabolic model of Ectocarpus: 3 reactions and 13 genes.

1. Q-cycle
   a plastoquinol [cytosol] + 2 an oxidized plastocyanin [cytosol] + 2 H+ [extracellular] -> a plastoquinone [cytosol] + 2 a reduced plastocyanin [cytosol] + 4 H+ [cytosol]
   Genes: (Ecto_sp3_F_contig6307_14352_1) or (Ecto_sp3_F_contig1441_3197_1) or (Ecto_sp3_F_contig6307_14352_1 and Ecto_sp3_F_contig1441_3197_1)

2. RXN1YI0-14
   succinate [extracellular] + a plastoquinone [cytosol] -> fumarate [extracellular] + a plastoquinol [cytosol]
   Genes: (Ecto_sp3_F_contig19734_5818_1) or (Ecto_sp3_F_contig16802_4525_1) or (Ecto_sp3_F_contig13328_2534_1) or (Ecto_sp3_F_contig477_12110_1 and Ecto_sp3_F_contig19734_5818_1)

3. cytochrome-c oxidase
   4 a reduced plastocyanin [cytosol] + dioxygen [extracellular] + 8 H+ [extracellular] -> 4 H+ [cytosol] + 4 an oxidized plastocyanin [cytosol] + 2 H2O [extracellular]
   Genes: (Ecto_sp3_F_contig3263_9427_1) or (Ecto_sp3_F_contig49565_12418_1) or (Ecto_sp3_F_contig12225_1792_1) or (Ecto_sp3_F_contig72_15311_1) or (Ecto_sp3_F_contig72_15313_1) or (Ecto_sp3_F_contig14433_3210_1) or (Ecto_sp3_F_contig14628_3322_1) or (Ecto_sp3_F_contig12225_1792_1 and Ecto_sp3_F_contig49565_12418_1)

Subsystem: succinate to cytochrome c oxidase via plastocyanin